Metabolic pathways - Campylobacter fetus subsp. fetus 82-40 (part 1 of 5)
KEGG pathway cff01100
Organism: Campylobacter fetus subsp. fetus 82-40 (Prokaryotes > Bacteria > Campylobacterota > Campylobacter)
The steps and any description are KEGG's general ones. This genome's genes are matched to them by orthology.
Class: Pathway map

## Fatty acid biosynthesis, elongation (module M00083, complete in this genome)
1) Acetyl-[acyl-carrier protein] + Malonyl-[acyl-carrier protein] <=> Acetoacetyl-[acp]. Acetyl-[acyl-carrier protein] + Malonyl-[acyl-carrier protein] <=> Acetoacetyl-[acp] + CO2 + Acyl-carrier protein (R04355, EC 2.3.1.179). Catalysed by 3-oxoacyl-[acyl-carrier-protein] synthase II: CFF8240_1363.
2) Acetoacetyl-[acp] <=> (3R)-3-Hydroxybutanoyl-[acyl-carrier protein]. (3R)-3-Hydroxybutanoyl-[acyl-carrier protein] + NADP+ <=> Acetoacetyl-[acp] + NADPH + H+ (R04533, EC 1.1.1.100). Catalysed by 3-oxoacyl-[acyl-carrier protein] reductase: fabG (CFF8240_1361).
3) (3R)-3-Hydroxybutanoyl-[acyl-carrier protein] <=> But-2-enoyl-[acyl-carrier protein]. (3R)-3-Hydroxybutanoyl-[acyl-carrier protein] <=> But-2-enoyl-[acyl-carrier protein] + H2O (R04428, EC 4.2.1.59). Catalysed by 3-hydroxyacyl-[acyl-carrier-protein] dehydratase: fabZ (CFF8240_0314).
4) But-2-enoyl-[acyl-carrier protein] <=> Butyryl-[acp]. Butyryl-[acp] + NAD+ <=> But-2-enoyl-[acyl-carrier protein] + NADH + H+ (R04429, EC 1.3.1.9). Catalysed by enoyl-[acyl-carrier protein] reductase I: CFF8240_1426. Alternatively: Butyryl-[acp] + NADP+ <=> But-2-enoyl-[acyl-carrier protein] + NADPH + H+ (R04430, EC 1.3.1.10). Catalysed by enoyl-[acyl-carrier protein] reductase I: CFF8240_1426.
5) Butyryl-[acp] + Malonyl-[acyl-carrier protein] <=> 3-Oxohexanoyl-[acp]. Butyryl-[acp] + Malonyl-[acyl-carrier protein] <=> 3-Oxohexanoyl-[acp] + CO2 + Acyl-carrier protein (R04952, EC 2.3.1.179). Catalysed by 3-oxoacyl-[acyl-carrier-protein] synthase II: CFF8240_1363.
6) 3-Oxohexanoyl-[acp] <=> (3R)-3-Hydroxyhexanoyl-[acyl-carrier protein]. (3R)-3-Hydroxyhexanoyl-[acyl-carrier protein] + NADP+ <=> 3-Oxohexanoyl-[acp] + NADPH + H+ (R04953, EC 1.1.1.100). Catalysed by 3-oxoacyl-[acyl-carrier protein] reductase: fabG.
7) (3R)-3-Hydroxyhexanoyl-[acyl-carrier protein] <=> trans-Hex-2-enoyl-[acp]. (3R)-3-Hydroxyhexanoyl-[acyl-carrier protein] <=> trans-Hex-2-enoyl-[acp] + H2O (R04954, EC 4.2.1.59). Catalysed by 3-hydroxyacyl-[acyl-carrier-protein] dehydratase: fabZ.
8) trans-Hex-2-enoyl-[acp] <=> Hexanoyl-[acp]. Hexanoyl-[acp] + NAD+ <=> trans-Hex-2-enoyl-[acp] + NADH + H+ (R04955, EC 1.3.1.9). Catalysed by enoyl-[acyl-carrier protein] reductase I: CFF8240_1426. Alternatively: Hexanoyl-[acp] + NADP+ <=> trans-Hex-2-enoyl-[acp] + NADPH + H+ (R04956, EC 1.3.1.10). Catalysed by enoyl-[acyl-carrier protein] reductase I: CFF8240_1426.
9) Hexanoyl-[acp] + Malonyl-[acyl-carrier protein] <=> 3-Oxooctanoyl-[acp]. Hexanoyl-[acp] + Malonyl-[acyl-carrier protein] <=> 3-Oxooctanoyl-[acp] + CO2 + Acyl-carrier protein (R04957, EC 2.3.1.179). Catalysed by 3-oxoacyl-[acyl-carrier-protein] synthase II: CFF8240_1363.
10) 3-Oxooctanoyl-[acp] <=> (3R)-3-Hydroxyoctanoyl-[acyl-carrier protein]. (3R)-3-Hydroxyoctanoyl-[acyl-carrier protein] + NADP+ <=> 3-Oxooctanoyl-[acp] + NADPH + H+ (R04536, EC 1.1.1.100). Catalysed by 3-oxoacyl-[acyl-carrier protein] reductase: fabG.
11) (3R)-3-Hydroxyoctanoyl-[acyl-carrier protein] <=> trans-Oct-2-enoyl-[acp]. (3R)-3-Hydroxyoctanoyl-[acyl-carrier protein] <=> trans-Oct-2-enoyl-[acp] + H2O (R04537, EC 4.2.1.59). Catalysed by 3-hydroxyacyl-[acyl-carrier-protein] dehydratase: fabZ.
12) trans-Oct-2-enoyl-[acp] <=> Octanoyl-[acp]. Octanoyl-[acp] + NAD+ <=> trans-Oct-2-enoyl-[acp] + NADH + H+ (R04958, EC 1.3.1.9). Catalysed by enoyl-[acyl-carrier protein] reductase I: CFF8240_1426. Alternatively: Octanoyl-[acp] + NADP+ <=> trans-Oct-2-enoyl-[acp] + NADPH + H+ (R04959, EC 1.3.1.10). Catalysed by enoyl-[acyl-carrier protein] reductase I: CFF8240_1426.
13) Octanoyl-[acp] + Malonyl-[acyl-carrier protein] <=> 3-Oxodecanoyl-[acp]. Octanoyl-[acp] + Malonyl-[acyl-carrier protein] <=> 3-Oxodecanoyl-[acp] + CO2 + Acyl-carrier protein (R04960, EC 2.3.1.179). Catalysed by 3-oxoacyl-[acyl-carrier-protein] synthase II: CFF8240_1363.
14) 3-Oxodecanoyl-[acp] <=> (3R)-3-Hydroxydecanoyl-[acyl-carrier protein]. (3R)-3-Hydroxydecanoyl-[acyl-carrier protein] + NADP+ <=> 3-Oxodecanoyl-[acp] + NADPH (R04534, EC 1.1.1.100). Catalysed by 3-oxoacyl-[acyl-carrier protein] reductase: fabG.
15) (3R)-3-Hydroxydecanoyl-[acyl-carrier protein] <=> trans-Dec-2-enoyl-[acp]. (3R)-3-Hydroxydecanoyl-[acyl-carrier protein] <=> trans-Dec-2-enoyl-[acp] + H2O (R04535, EC 4.2.1.59). Catalysed by 3-hydroxyacyl-[acyl-carrier-protein] dehydratase: fabZ.
16) trans-Dec-2-enoyl-[acp] <=> Decanoyl-[acp]. Decanoyl-[acp] + NAD+ <=> trans-Dec-2-enoyl-[acp] + NADH + H+ (R04961, EC 1.3.1.9). Catalysed by enoyl-[acyl-carrier protein] reductase I: CFF8240_1426. Alternatively: Decanoyl-[acp] + NADP+ <=> trans-Dec-2-enoyl-[acp] + NADPH + H+ (R04962, EC 1.3.1.10). Catalysed by enoyl-[acyl-carrier protein] reductase I: CFF8240_1426.
17) Decanoyl-[acp] + Malonyl-[acyl-carrier protein] <=> 3-Oxododecanoyl-[acp]. Decanoyl-[acp] + Malonyl-[acyl-carrier protein] <=> 3-Oxododecanoyl-[acp] + CO2 + Acyl-carrier protein (R04963, EC 2.3.1.179). Catalysed by 3-oxoacyl-[acyl-carrier-protein] synthase II: CFF8240_1363.
18) 3-Oxododecanoyl-[acp] <=> (3R)-3-Hydroxydodecanoyl-[acyl-carrier protein]. (3R)-3-Hydroxydodecanoyl-[acyl-carrier protein] + NADP+ <=> 3-Oxododecanoyl-[acp] + NADPH + H+ (R04964, EC 1.1.1.100). Catalysed by 3-oxoacyl-[acyl-carrier protein] reductase: fabG.
19) (3R)-3-Hydroxydodecanoyl-[acyl-carrier protein] <=> trans-Dodec-2-enoyl-[acp]. (3R)-3-Hydroxydodecanoyl-[acyl-carrier protein] <=> trans-Dodec-2-enoyl-[acp] + H2O (R04965, EC 4.2.1.59). Catalysed by 3-hydroxyacyl-[acyl-carrier-protein] dehydratase: fabZ.
20) trans-Dodec-2-enoyl-[acp] <=> Dodecanoyl-[acyl-carrier protein]. Dodecanoyl-[acyl-carrier protein] + NAD+ <=> trans-Dodec-2-enoyl-[acp] + NADH + H+ (R04724, EC 1.3.1.9). Catalysed by enoyl-[acyl-carrier protein] reductase I: CFF8240_1426. Alternatively: Dodecanoyl-[acyl-carrier protein] + NADP+ <=> trans-Dodec-2-enoyl-[acp] + NADPH + H+ (R04725, EC 1.3.1.10). Catalysed by enoyl-[acyl-carrier protein] reductase I: CFF8240_1426.
21) Dodecanoyl-[acyl-carrier protein] + Malonyl-[acyl-carrier protein] <=> 3-Oxotetradecanoyl-[acp]. Dodecanoyl-[acyl-carrier protein] + Malonyl-[acyl-carrier protein] <=> 3-Oxotetradecanoyl-[acp] + CO2 + Acyl-carrier protein (R04726, EC 2.3.1.179). Catalysed by 3-oxoacyl-[acyl-carrier-protein] synthase II: CFF8240_1363.
22) 3-Oxotetradecanoyl-[acp] <=> (3R)-3-Hydroxytetradecanoyl-[acyl-carrier protein]. (3R)-3-Hydroxytetradecanoyl-[acyl-carrier protein] + NADP+ <=> 3-Oxotetradecanoyl-[acp] + NADPH + H+ (R04566, EC 1.1.1.100). Catalysed by 3-oxoacyl-[acyl-carrier protein] reductase: fabG.
23) (3R)-3-Hydroxytetradecanoyl-[acyl-carrier protein] <=> trans-Tetradec-2-enoyl-[acp]. (3R)-3-Hydroxytetradecanoyl-[acyl-carrier protein] <=> trans-Tetradec-2-enoyl-[acp] + H2O (R04568, EC 4.2.1.59). Catalysed by 3-hydroxyacyl-[acyl-carrier-protein] dehydratase: fabZ.
24) trans-Tetradec-2-enoyl-[acp] <=> Tetradecanoyl-[acp]. Tetradecanoyl-[acp] + NAD+ <=> trans-Tetradec-2-enoyl-[acp] + NADH + H+ (R04966, EC 1.3.1.9). Catalysed by enoyl-[acyl-carrier protein] reductase I: CFF8240_1426. Alternatively: Tetradecanoyl-[acp] + NADP+ <=> trans-Tetradec-2-enoyl-[acp] + NADPH + H+ (R04967, EC 1.3.1.10). Catalysed by enoyl-[acyl-carrier protein] reductase I: CFF8240_1426.
25) Tetradecanoyl-[acp] + Malonyl-[acyl-carrier protein] <=> 3-Oxohexadecanoyl-[acp]. Tetradecanoyl-[acp] + Malonyl-[acyl-carrier protein] <=> 3-Oxohexadecanoyl-[acp] + CO2 + Acyl-carrier protein (R04968, EC 2.3.1.179). Catalysed by 3-oxoacyl-[acyl-carrier-protein] synthase II: CFF8240_1363.
26) 3-Oxohexadecanoyl-[acp] <=> (3R)-3-Hydroxypalmitoyl-[acyl-carrier protein]. (3R)-3-Hydroxypalmitoyl-[acyl-carrier protein] + NADP+ <=> 3-Oxohexadecanoyl-[acp] + NADPH + H+ (R04543, EC 1.1.1.100). Catalysed by 3-oxoacyl-[acyl-carrier protein] reductase: fabG.
27) (3R)-3-Hydroxypalmitoyl-[acyl-carrier protein] <=> trans-Hexadec-2-enoyl-[acp]. (3R)-3-Hydroxypalmitoyl-[acyl-carrier protein] <=> trans-Hexadec-2-enoyl-[acp] + H2O (R04544, EC 4.2.1.59). Catalysed by 3-hydroxyacyl-[acyl-carrier-protein] dehydratase: fabZ.
28) trans-Hexadec-2-enoyl-[acp] <=> Hexadecanoyl-[acp]. Hexadecanoyl-[acp] + NAD+ <=> trans-Hexadec-2-enoyl-[acp] + NADH + H+ (R04969, EC 1.3.1.9). Catalysed by enoyl-[acyl-carrier protein] reductase I: CFF8240_1426. Alternatively: Hexadecanoyl-[acp] + NADP+ <=> trans-Hexadec-2-enoyl-[acp] + NADPH + H+ (R04970, EC 1.3.1.10). Catalysed by enoyl-[acyl-carrier protein] reductase I: CFF8240_1426.

## Valine/isoleucine biosynthesis, pyruvate => valine / 2-oxobutanoate => isoleucine (module M00019, complete in this genome)
1) Pyruvate <=> (S)-2-Acetolactate. (S)-2-Acetolactate + CO2 <=> 2 Pyruvate (R00226, EC 2.2.1.6). Catalysed by acetolactate synthase I/II/III large subunit: ilvB (CFF8240_0816); acetolactate synthase I/III small subunit: ilvN (CFF8240_0817).
2) (S)-2-Acetolactate <=> 3-Hydroxy-3-methyl-2-oxobutanoic acid (R05071, EC 1.1.1.86). Catalysed by ketol-acid reductoisomerase: ilvC (CFF8240_1127).
3) 3-Hydroxy-3-methyl-2-oxobutanoic acid => (R)-2,3-Dihydroxy-3-methylbutanoate. (R)-2,3-Dihydroxy-3-methylbutanoate + NADP+ <=> 3-Hydroxy-3-methyl-2-oxobutanoic acid + NADPH + H+ (R04440, EC 1.1.1.86). Catalysed by ketol-acid reductoisomerase: ilvC.
* Alternative to steps 2-3: (S)-2-Acetolactate => (R)-2,3-Dihydroxy-3-methylbutanoate. (R)-2,3-Dihydroxy-3-methylbutanoate + NADP+ <=> (S)-2-Acetolactate + NADPH + H+ (R04439, EC 1.1.1.86). Catalysed by ketol-acid reductoisomerase: ilvC.
4) (R)-2,3-Dihydroxy-3-methylbutanoate <=> 3-Methyl-2-oxobutanoic acid. (R)-2,3-Dihydroxy-3-methylbutanoate <=> 3-Methyl-2-oxobutanoic acid + H2O (R04441, EC 4.2.1.9). Catalysed by dihydroxy-acid dehydratase: ilvD (CFF8240_1752).
5) 3-Methyl-2-oxobutanoic acid <=> L-Valine. L-Valine + 2-Oxoglutarate <=> 3-Methyl-2-oxobutanoic acid + L-Glutamate (R01214, EC 2.6.1.42). Catalysed by branched-chain amino acid aminotransferase: ilvE (CFF8240_0304).
6) New starting compound: 2-Oxobutanoate <=> (S)-2-Aceto-2-hydroxybutanoate. Pyruvate + 2-Oxobutanoate <=> (S)-2-Aceto-2-hydroxybutanoate + CO2 (R08648, EC 2.2.1.6). Catalysed by acetolactate synthase I/II/III large subunit: ilvB; acetolactate synthase I/III small subunit: ilvN.
7) (S)-2-Aceto-2-hydroxybutanoate <=> (R)-3-Hydroxy-3-methyl-2-oxopentanoate (R05069, EC 1.1.1.86). Catalysed by ketol-acid reductoisomerase: ilvC.
8) (R)-3-Hydroxy-3-methyl-2-oxopentanoate => (R)-2,3-Dihydroxy-3-methylpentanoate. (R)-2,3-Dihydroxy-3-methylpentanoate + NADP+ <=> (R)-3-Hydroxy-3-methyl-2-oxopentanoate + NADPH + H+ (R05068, EC 1.1.1.86). Catalysed by ketol-acid reductoisomerase: ilvC.
9) (R)-2,3-Dihydroxy-3-methylpentanoate <=> (S)-3-Methyl-2-oxopentanoic acid. (R)-2,3-Dihydroxy-3-methylpentanoate <=> (S)-3-Methyl-2-oxopentanoic acid + H2O (R05070, EC 4.2.1.9). Catalysed by dihydroxy-acid dehydratase: ilvD.
10) (S)-3-Methyl-2-oxopentanoic acid <=> L-Isoleucine. L-Isoleucine + 2-Oxoglutarate <=> (S)-3-Methyl-2-oxopentanoic acid + L-Glutamate (R02199, EC 2.6.1.42). Catalysed by branched-chain amino acid aminotransferase: ilvE.

## Histidine biosynthesis, PRPP => histidine (module M00026, complete in this genome)
1) 5-Phospho-alpha-D-ribose 1-diphosphate <=> 1-(5-Phospho-D-ribosyl)-ATP. 1-(5-Phospho-D-ribosyl)-ATP + Diphosphate <=> ATP + 5-Phospho-alpha-D-ribose 1-diphosphate (R01071, EC 2.4.2.17). Catalysed by ATP phosphoribosyltransferase: hisG (CFF8240_1151).
2) 1-(5-Phospho-D-ribosyl)-ATP <=> Phosphoribosyl-AMP. 1-(5-Phospho-D-ribosyl)-ATP + H2O <=> Phosphoribosyl-AMP + Diphosphate (R04035, EC 3.6.1.31). Catalysed by phosphoribosyl-AMP cyclohydrolase / phosphoribosyl-ATP pyrophosphohydrolase: hisIE (CFF8240_0302).
3) Phosphoribosyl-AMP <=> 5-(5-Phospho-D-ribosylaminoformimino)-1-(5-phosphoribosyl)-imidazole-4-carboxamide. Phosphoribosyl-AMP + H2O <=> 5-(5-Phospho-D-ribosylaminoformimino)-1-(5-phosphoribosyl)-imidazole-4-carboxamide (R04037, EC 3.5.4.19). Catalysed by phosphoribosyl-AMP cyclohydrolase / phosphoribosyl-ATP pyrophosphohydrolase: hisIE.
4) 5-(5-Phospho-D-ribosylaminoformimino)-1-(5-phosphoribosyl)-imidazole-4-carboxamide <=> N-(5'-Phospho-D-1'-ribulosylformimino)-5-amino-1-(5''-phospho-D-ribosyl)-4-imidazolecarboxamide (R04640, EC 5.3.1.16). Catalysed by phosphoribosylformimino-5-aminoimidazole carboxamide ribotide isomerase: hisA (CFF8240_1351).
5) N-(5'-Phospho-D-1'-ribulosylformimino)-5-amino-1-(5''-phospho-D-ribosyl)-4-imidazolecarboxamide <=> D-erythro-1-(Imidazol-4-yl)glycerol 3-phosphate. N-(5'-Phospho-D-1'-ribulosylformimino)-5-amino-1-(5''-phospho-D-ribosyl)-4-imidazolecarboxamide + L-Glutamine <=> D-erythro-1-(Imidazol-4-yl)glycerol 3-phosphate + 1-(5'-Phosphoribosyl)-5-amino-4-imidazolecarboxamide + L-Glutamate (R04558, EC 4.3.2.10). Catalysed by imidazole glycerol-phosphate synthase subunit HisF: hisF (CFF8240_1814); imidazole glycerol-phosphate synthase subunit HisH: hisH (CFF8240_1352).
6) D-erythro-1-(Imidazol-4-yl)glycerol 3-phosphate <=> 3-(Imidazol-4-yl)-2-oxopropyl phosphate. D-erythro-1-(Imidazol-4-yl)glycerol 3-phosphate <=> 3-(Imidazol-4-yl)-2-oxopropyl phosphate + H2O (R03457, EC 4.2.1.19). Catalysed by imidazoleglycerol-phosphate dehydratase: hisB (CFF8240_1189).
7) 3-(Imidazol-4-yl)-2-oxopropyl phosphate <=> L-Histidinol phosphate. L-Histidinol phosphate + 2-Oxoglutarate <=> 3-(Imidazol-4-yl)-2-oxopropyl phosphate + L-Glutamate (R03243, EC 2.6.1.9). Catalysed by histidinol-phosphate aminotransferase: hisC (CFF8240_0268).
8) L-Histidinol phosphate <=> L-Histidinol. L-Histidinol phosphate + H2O <=> L-Histidinol + Orthophosphate (R03013, EC 3.1.3.15). Catalysed by histidinol-phosphatase (PHP family): CFF8240_1053.
9) L-Histidinol <=> L-Histidinal. L-Histidinol + NAD+ <=> L-Histidinal + NADH + H+ (R03012, EC 1.1.1.23). Catalysed by histidinol dehydrogenase: hisD (CFF8240_0519).
10) L-Histidinal <=> L-Histidine. L-Histidinal + H2O + NAD+ <=> L-Histidine + NADH + H+ (R01163, EC 1.1.1.23). Catalysed by histidinol dehydrogenase: hisD.

## Lysine biosynthesis, succinyl-DAP pathway, aspartate => lysine (module M00016, complete in this genome)
1) L-Aspartate <=> 4-Phospho-L-aspartate. ATP + L-Aspartate <=> ADP + 4-Phospho-L-aspartate (R00480, EC 2.7.2.4). Catalysed by aspartate kinase: CFF8240_1116.
2) 4-Phospho-L-aspartate <=> L-Aspartate 4-semialdehyde. L-Aspartate 4-semialdehyde + Orthophosphate + NADP+ <=> 4-Phospho-L-aspartate + NADPH + H+ (R02291, EC 1.2.1.11). Catalysed by aspartate-semialdehyde dehydrogenase: asd (CFF8240_1458).
3) L-Aspartate 4-semialdehyde <=> (2S,4S)-4-Hydroxy-2,3,4,5-tetrahydrodipicolinate. L-Aspartate 4-semialdehyde + Pyruvate <=> (2S,4S)-4-Hydroxy-2,3,4,5-tetrahydrodipicolinate + H2O (R10147, EC 4.3.3.7). Catalysed by 4-hydroxy-tetrahydrodipicolinate synthase: dapA (CFF8240_0784).
4) (2S,4S)-4-Hydroxy-2,3,4,5-tetrahydrodipicolinate <=> 2,3,4,5-Tetrahydrodipicolinate. 2,3,4,5-Tetrahydrodipicolinate + NAD+ + H2O <=> (2S,4S)-4-Hydroxy-2,3,4,5-tetrahydrodipicolinate + NADH + H+ (R04198, EC 1.17.1.8). Catalysed by 4-hydroxy-tetrahydrodipicolinate reductase: dapB (CFF8240_0298). Alternatively: 2,3,4,5-Tetrahydrodipicolinate + NADP+ + H2O <=> (2S,4S)-4-Hydroxy-2,3,4,5-tetrahydrodipicolinate + NADPH + H+ (R04199, EC 1.17.1.8). Catalysed by 4-hydroxy-tetrahydrodipicolinate reductase: dapB.
5) 2,3,4,5-Tetrahydrodipicolinate <=> N-Succinyl-2-L-amino-6-oxoheptanedioate. Succinyl-CoA + 2,3,4,5-Tetrahydrodipicolinate + H2O <=> CoA + N-Succinyl-2-L-amino-6-oxoheptanedioate (R04365, EC 2.3.1.117). Catalysed by 2,3,4,5-tetrahydropyridine-2,6-dicarboxylate N-succinyltransferase: CFF8240_0412.
6) N-Succinyl-2-L-amino-6-oxoheptanedioate <=> N-Succinyl-LL-2,6-diaminoheptanedioate. N-Succinyl-LL-2,6-diaminoheptanedioate + 2-Oxoglutarate <=> N-Succinyl-2-L-amino-6-oxoheptanedioate + L-Glutamate (R04475, EC 2.6.1.17). Catalysed by acetylornithine/N-succinyldiaminopimelate aminotransferase: CFF8240_0925.
7) N-Succinyl-LL-2,6-diaminoheptanedioate <=> LL-2,6-Diaminoheptanedioate. N-Succinyl-LL-2,6-diaminoheptanedioate + H2O <=> Succinate + LL-2,6-Diaminoheptanedioate (R02734, EC 3.5.1.18). Catalysed by succinyl-diaminopimelate desuccinylase: dapE (CFF8240_0627).
8) LL-2,6-Diaminoheptanedioate <=> meso-2,6-Diaminoheptanedioate (R02735, EC 5.1.1.7). Catalysed by diaminopimelate epimerase: dapF (CFF8240_1771).
9) meso-2,6-Diaminoheptanedioate <=> L-Lysine. meso-2,6-Diaminoheptanedioate <=> L-Lysine + CO2 (R00451, EC 4.1.1.20). Catalysed by diaminopimelate decarboxylase: lysA (CFF8240_0271).

## Heme biosynthesis, plants and bacteria, glutamate => heme (module M00121, complete in this genome)
1) L-Glutamate <=> L-Glutamyl-tRNA(Glu). tRNA(Glu) + L-Glutamate + ATP <=> L-Glutamyl-tRNA(Glu) + Diphosphate + AMP (R05578, EC 6.1.1.17, 6.1.1.24). Catalysed by glutamyl-tRNA synthetase: gltX (CFF8240_1562); nondiscriminating glutamyl-tRNA synthetase: gltX (CFF8240_0105).
2) L-Glutamyl-tRNA(Glu) <=> (S)-4-Amino-5-oxopentanoate. L-Glutamyl-tRNA(Glu) + NADPH + H+ <=> (S)-4-Amino-5-oxopentanoate + tRNA(Glu) + NADP+ (R04109, EC 1.2.1.70). Catalysed by glutamyl-tRNA reductase: hemA (CFF8240_0688).
3) (S)-4-Amino-5-oxopentanoate <=> 5-Aminolevulinate. 5-Aminolevulinate <=> (S)-4-Amino-5-oxopentanoate (R02272, EC 5.4.3.8). Catalysed by glutamate-1-semialdehyde 2,1-aminomutase: hemL (CFF8240_1176).
4) 5-Aminolevulinate <=> Porphobilinogen. 2 5-Aminolevulinate <=> Porphobilinogen + 2 H2O (R00036, EC 4.2.1.24). Catalysed by porphobilinogen synthase: hemB (CFF8240_1574).
5) Porphobilinogen <=> Hydroxymethylbilane. 4 Porphobilinogen + H2O <=> Hydroxymethylbilane + 4 Ammonia (R00084, EC 2.5.1.61). Catalysed by hydroxymethylbilane synthase: hemC (CFF8240_0691).
6) Hydroxymethylbilane <=> Uroporphyrinogen III. Hydroxymethylbilane <=> Uroporphyrinogen III + H2O (R03165, EC 4.2.1.75). Catalysed by uroporphyrinogen-III synthase: hemD (CFF8240_1262).
7) Uroporphyrinogen III <=> Coproporphyrinogen III. Uroporphyrinogen III <=> Coproporphyrinogen III + 4 CO2 (R03197, EC 4.1.1.37). Catalysed by uroporphyrinogen decarboxylase: hemE (CFF8240_1456).
8) Coproporphyrinogen III <=> Protoporphyrinogen IX. Coproporphyrinogen III + 2 S-Adenosyl-L-methionine <=> Protoporphyrinogen IX + 2 CO2 + 2 L-Methionine + 2 5'-Deoxyadenosine (R06895, EC 1.3.98.3). Catalysed by oxygen-independent coproporphyrinogen III oxidase: hemN (CFF8240_1571).
9) Protoporphyrinogen IX <=> Protoporphyrin. Protoporphyrinogen IX + 3 Acceptor <=> Protoporphyrin + 3 Reduced acceptor (R12605, EC 1.3.99.-). Catalysed by protoporphyrinogen IX oxidase: CFF8240_1714.
10) Protoporphyrin <=> Heme. Protoporphyrin + Fe2+ <=> Heme + 2 H+ (R00310, EC 4.98.1.1). Catalysed by protoporphyrin/coproporphyrin ferrochelatase: hemH (CFF8240_0703).

## Pimeloyl-ACP biosynthesis, BioC-BioH pathway, malonyl-ACP => pimeloyl-ACP (module M00572, complete in this genome)
1) Malonyl-[acyl-carrier protein] <=> Malonyl-[acp] methyl ester. S-Adenosyl-L-methionine + Malonyl-[acyl-carrier protein] <=> S-Adenosyl-L-homocysteine + Malonyl-[acp] methyl ester (R09543, EC 2.1.1.197). Catalysed by malonyl-CoA O-methyltransferase: CFF8240_0084.
2) Malonyl-[acp] methyl ester <=> 3-Ketoglutaryl-[acp] methyl ester. Malonyl-[acp] methyl ester + Malonyl-[acyl-carrier protein] <=> 3-Ketoglutaryl-[acp] methyl ester + CO2 + Acyl-carrier protein (R10115, EC 2.3.1.179). Catalysed by 3-oxoacyl-[acyl-carrier-protein] synthase II: CFF8240_1363.
3) 3-Ketoglutaryl-[acp] methyl ester <=> 3-Hydroxyglutaryl-[acp] methyl ester. 3-Ketoglutaryl-[acp] methyl ester + NADPH + H+ <=> 3-Hydroxyglutaryl-[acp] methyl ester + NADP+ (R10116, EC 1.1.1.100). Catalysed by 3-oxoacyl-[acyl-carrier protein] reductase: fabG.
4) 3-Hydroxyglutaryl-[acp] methyl ester <=> Enoylglutaryl-[acp] methyl ester. 3-Hydroxyglutaryl-[acp] methyl ester <=> Enoylglutaryl-[acp] methyl ester + H2O (R10117, EC 4.2.1.59). Catalysed by 3-hydroxyacyl-[acyl-carrier-protein] dehydratase: fabZ.
5) Enoylglutaryl-[acp] methyl ester <=> Glutaryl-[acp] methyl ester. Enoylglutaryl-[acp] methyl ester + NADPH + H+ <=> Glutaryl-[acp] methyl ester + NADP+ (R10118, EC 1.3.1.10). Catalysed by enoyl-[acyl-carrier protein] reductase I: CFF8240_1426.
6) Glutaryl-[acp] methyl ester <=> 3-Ketopimeloyl-[acp] methyl ester. Glutaryl-[acp] methyl ester + Malonyl-[acyl-carrier protein] <=> 3-Ketopimeloyl-[acp] methyl ester + CO2 + Acyl-carrier protein (R10119, EC 2.3.1.179). Catalysed by 3-oxoacyl-[acyl-carrier-protein] synthase II: CFF8240_1363.
7) 3-Ketopimeloyl-[acp] methyl ester <=> 3-Hydroxypimeloyl-[acp] methyl ester. 3-Ketopimeloyl-[acp] methyl ester + NADPH + H+ <=> 3-Hydroxypimeloyl-[acp] methyl ester + NADP+ (R10120, EC 1.1.1.100). Catalysed by 3-oxoacyl-[acyl-carrier protein] reductase: fabG.
8) 3-Hydroxypimeloyl-[acp] methyl ester <=> Enoylpimeloyl-[acp] methyl ester. 3-Hydroxypimeloyl-[acp] methyl ester <=> Enoylpimeloyl-[acp] methyl ester + H2O (R10121, EC 4.2.1.59). Catalysed by 3-hydroxyacyl-[acyl-carrier-protein] dehydratase: fabZ.
9) Enoylpimeloyl-[acp] methyl ester <=> Pimeloyl-[acyl-carrier protein] methyl ester. Enoylpimeloyl-[acp] methyl ester + NADPH + H+ <=> Pimeloyl-[acyl-carrier protein] methyl ester + NADP+ (R10122, EC 1.3.1.10). Catalysed by enoyl-[acyl-carrier protein] reductase I: CFF8240_1426.
10) Pimeloyl-[acyl-carrier protein] methyl ester <=> Pimeloyl-[acyl-carrier protein]. Pimeloyl-[acyl-carrier protein] methyl ester + H2O <=> Pimeloyl-[acyl-carrier protein] + Methanol (R09725, EC 3.1.1.85). Catalysed by pimeloyl-[acyl-carrier protein] methyl ester esterase: CFF8240_0085.

## Deoxyribonucleotide biosynthesis, ADP/GDP/CDP/UDP => dATP/dGTP/dCTP/dUTP (module M00053, complete in this genome)
1) ADP <=> dADP. dADP + Thioredoxin disulfide + H2O <=> Thioredoxin + ADP (R02017, EC 1.17.4.1). Catalysed by ribonucleoside-diphosphate reductase alpha chain: CFF8240_1820; ribonucleoside-diphosphate reductase beta chain: CFF8240_0029.
2) dADP <=> dATP. ATP + dADP <=> ADP + dATP (R01137, EC 2.7.4.6). Catalysed by nucleoside-diphosphate kinase: ndk (CFF8240_0233).
3) New starting compound: GDP <=> dGDP. dGDP + Thioredoxin disulfide + H2O <=> GDP + Thioredoxin (R02019, EC 1.17.4.1). Catalysed by ribonucleoside-diphosphate reductase alpha chain: CFF8240_1820; ribonucleoside-diphosphate reductase beta chain: CFF8240_0029.
4) dGDP <=> dGTP. ATP + dGDP <=> ADP + dGTP (R01857, EC 2.7.4.6). Catalysed by nucleoside-diphosphate kinase: ndk.
5) New starting compound: CDP <=> dCDP. dCDP + Thioredoxin disulfide + H2O <=> Thioredoxin + CDP (R02024, EC 1.17.4.1). Catalysed by ribonucleoside-diphosphate reductase alpha chain: CFF8240_1820; ribonucleoside-diphosphate reductase beta chain: CFF8240_0029.
6) dCDP <=> dCTP. ATP + dCDP <=> ADP + dCTP (R02326, EC 2.7.4.6). Catalysed by nucleoside-diphosphate kinase: ndk.
7) New starting compound: UDP <=> dUDP. dUDP + Thioredoxin disulfide + H2O <=> Thioredoxin + UDP (R02018, EC 1.17.4.1). Catalysed by ribonucleoside-diphosphate reductase alpha chain: CFF8240_1820; ribonucleoside-diphosphate reductase beta chain: CFF8240_0029.
8) dUDP <=> dUTP. ATP + dUDP <=> ADP + dUTP (R02331, EC 2.7.4.6). Catalysed by nucleoside-diphosphate kinase: ndk.

## Gluconeogenesis, oxaloacetate => fructose-6P (module M00003, complete in this genome)
1) Oxaloacetate <=> Phosphoenolpyruvate. ATP + Oxaloacetate <=> ADP + Phosphoenolpyruvate + CO2 (R00341, EC 4.1.1.49). Catalysed by phosphoenolpyruvate carboxykinase (ATP): pckA (CFF8240_1294).
2) Phosphoenolpyruvate <=> 2-Phospho-D-glycerate. 2-Phospho-D-glycerate <=> Phosphoenolpyruvate + H2O (R00658, EC 4.2.1.11). Catalysed by enolase 1/2/3: eno (CFF8240_0200).
3) 2-Phospho-D-glycerate <=> 3-Phospho-D-glycerate (R01518, EC 5.4.2.12). Catalysed by 2,3-bisphosphoglycerate-independent phosphoglycerate mutase: gpmI (CFF8240_1360).
4) 3-Phospho-D-glycerate <=> 3-Phospho-D-glyceroyl phosphate. ATP + 3-Phospho-D-glycerate <=> ADP + 3-Phospho-D-glyceroyl phosphate (R01512, EC 2.7.2.3). Catalysed by phosphoglycerate kinase: pgk (CFF8240_1428).
5) 3-Phospho-D-glyceroyl phosphate <=> D-Glyceraldehyde 3-phosphate. D-Glyceraldehyde 3-phosphate + Orthophosphate + NAD+ <=> 3-Phospho-D-glyceroyl phosphate + NADH + H+ (R01061, EC 1.2.1.12). Catalysed by glyceraldehyde 3-phosphate dehydrogenase (phosphorylating): gap (CFF8240_1429).
6) D-Glyceraldehyde 3-phosphate <=> Glycerone phosphate (R01015, EC 5.3.1.1). Catalysed by triosephosphate isomerase (TIM): tpiA (CFF8240_1427).
7) Glycerone phosphate + D-Glyceraldehyde 3-phosphate <=> D-Fructose 1,6-bisphosphate. D-Fructose 1,6-bisphosphate <=> Glycerone phosphate + D-Glyceraldehyde 3-phosphate (R01068, EC 4.1.2.13). Catalysed by fructose-bisphosphate aldolase, class II: fbaA (CFF8240_0515).
8) D-Fructose 1,6-bisphosphate <=> D-Fructose 6-phosphate. D-Fructose 1,6-bisphosphate + H2O <=> D-Fructose 6-phosphate + Orthophosphate (R00762, EC 3.1.3.11). Catalysed by fructose-1,6-bisphosphatase I: fbp (CFF8240_0794).

## PreQ1 biosynthesis, GTP => 7-Aminomethyl-7-deazaguanine (module M00988, complete in this genome)
1) GTP <=> Formamidopyrimidine nucleoside triphosphate. GTP + H2O <=> Formamidopyrimidine nucleoside triphosphate (R00428, EC 3.5.4.16). Catalysed by GTP cyclohydrolase IA: folE (CFF8240_1694); GTP cyclohydrolase I: CFF8240_1046.
2) Formamidopyrimidine nucleoside triphosphate <=> 2,5-Diaminopyrimidine nucleoside triphosphate. Formamidopyrimidine nucleoside triphosphate + H2O <=> 2,5-Diaminopyrimidine nucleoside triphosphate + Formate (R05046, EC 3.5.4.16). Catalysed by GTP cyclohydrolase IA: folE; GTP cyclohydrolase I: CFF8240_1046.
3) 2,5-Diaminopyrimidine nucleoside triphosphate <=> 2,5-Diamino-6-(5'-triphosphoryl-3',4'-trihydroxy-2'-oxopentyl)-amino-4-oxopyrimidine (R05048, EC 3.5.4.16). Catalysed by GTP cyclohydrolase IA: folE; GTP cyclohydrolase I: CFF8240_1046.
4) 2,5-Diamino-6-(5'-triphosphoryl-3',4'-trihydroxy-2'-oxopentyl)-amino-4-oxopyrimidine <=> 7,8-Dihydroneopterin 3'-triphosphate. 7,8-Dihydroneopterin 3'-triphosphate + H2O <=> 2,5-Diamino-6-(5'-triphosphoryl-3',4'-trihydroxy-2'-oxopentyl)-amino-4-oxopyrimidine (R04639, EC 3.5.4.16). Catalysed by GTP cyclohydrolase IA: folE; GTP cyclohydrolase I: CFF8240_1046.
5) 7,8-Dihydroneopterin 3'-triphosphate <=> 6-Carboxy-5,6,7,8-tetrahydropterin. 7,8-Dihydroneopterin 3'-triphosphate + H2O <=> 6-Carboxy-5,6,7,8-tetrahydropterin + Acetaldehyde + Triphosphate (R09959, EC 4.1.2.50). Catalysed by 6-pyruvoyltetrahydropterin/6-carboxytetrahydropterin synthase: CFF8240_0224.
6) 6-Carboxy-5,6,7,8-tetrahydropterin <=> 7-Carboxy-7-carbaguanine. 6-Carboxy-5,6,7,8-tetrahydropterin <=> 7-Carboxy-7-carbaguanine + Ammonia (R10002, EC 4.3.99.3). Catalysed by 7-carboxy-7-deazaguanine synthase: CFF8240_0222.
7) 7-Carboxy-7-carbaguanine <=> 7-Cyano-7-carbaguanine. 2 ATP + Ammonia + 7-Carboxy-7-carbaguanine <=> 2 AMP + 2 Diphosphate + 7-Cyano-7-carbaguanine (R09978, EC 6.3.4.20). Catalysed by 7-cyano-7-deazaguanine synthase: CFF8240_0104.
8) 7-Cyano-7-carbaguanine <=> 7-Aminomethyl-7-carbaguanine. 7-Aminomethyl-7-carbaguanine + 2 NADP+ <=> 7-Cyano-7-carbaguanine + 2 NADPH + 2 H+ (R07605, EC 1.7.1.13). Catalysed by 7-cyano-7-deazaguanine reductase: queF (CFF8240_0005).

## Shikimate pathway, phosphoenolpyruvate + erythrose-4P => chorismate (module M00022, complete in this genome)
1) Phosphoenolpyruvate + D-Erythrose 4-phosphate <=> 2-Dehydro-3-deoxy-D-arabino-heptonate 7-phosphate. Phosphoenolpyruvate + D-Erythrose 4-phosphate + H2O <=> 2-Dehydro-3-deoxy-D-arabino-heptonate 7-phosphate + Orthophosphate (R01826, EC 2.5.1.54). Catalysed by 3-deoxy-7-phosphoheptulonate synthase: CFF8240_0633.
2) 2-Dehydro-3-deoxy-D-arabino-heptonate 7-phosphate <=> 3-Dehydroquinate. 2-Dehydro-3-deoxy-D-arabino-heptonate 7-phosphate <=> 3-Dehydroquinate + Orthophosphate (R03083, EC 4.2.3.4). Catalysed by 3-dehydroquinate synthase: aroB (CFF8240_0854).
3) 3-Dehydroquinate <=> 3-Dehydroshikimate. 3-Dehydroquinate <=> 3-Dehydroshikimate + H2O (R03084, EC 4.2.1.10). Catalysed by 3-dehydroquinate dehydratase II: aroQ (CFF8240_1505).
4) 3-Dehydroshikimate <=> Shikimate. Shikimate + NADP+ <=> 3-Dehydroshikimate + NADPH + H+ (R02413, EC 1.1.1.25). Catalysed by shikimate dehydrogenase: aroE (CFF8240_1138).
5) Shikimate <=> Shikimate 3-phosphate. ATP + Shikimate <=> ADP + Shikimate 3-phosphate (R02412, EC 2.7.1.71). Catalysed by shikimate kinase: aroK (CFF8240_1340).
6) Shikimate 3-phosphate <=> 5-O-(1-Carboxyvinyl)-3-phosphoshikimate. Phosphoenolpyruvate + Shikimate 3-phosphate <=> Orthophosphate + 5-O-(1-Carboxyvinyl)-3-phosphoshikimate (R03460, EC 2.5.1.19). Catalysed by 3-phosphoshikimate 1-carboxyvinyltransferase: aroA (CFF8240_1252).
7) 5-O-(1-Carboxyvinyl)-3-phosphoshikimate <=> Chorismate. 5-O-(1-Carboxyvinyl)-3-phosphoshikimate <=> Chorismate + Orthophosphate (R01714, EC 4.2.3.5). Catalysed by chorismate synthase: aroC (CFF8240_1741).

## Citrate cycle, first carbon oxidation, oxaloacetate => 2-oxoglutarate (module M00010, complete in this genome)
1) Oxaloacetate + Acetyl-CoA <=> Citrate. Citrate + CoA <=> Acetyl-CoA + H2O + Oxaloacetate (R00351, EC 2.3.3.1). Catalysed by citrate synthase: gltA (CFF8240_0178).
2) Citrate <=> Isocitrate. Citrate <=> cis-Aconitate + H2O (R01325, EC 4.2.1.3). Catalysed by aconitate hydratase 2 / 2-methylisocitrate dehydratase: acnB (CFF8240_0997). Then: Isocitrate <=> cis-Aconitate + H2O (R01900, EC 4.2.1.3). Catalysed by aconitate hydratase 2 / 2-methylisocitrate dehydratase: acnB. Alternatively: Citrate <=> Isocitrate (R01324, EC 4.2.1.3). Catalysed by aconitate hydratase 2 / 2-methylisocitrate dehydratase: acnB.
3) Isocitrate <=> 2-Oxoglutarate. Isocitrate + NADP+ <=> Oxalosuccinate + NADPH + H+ (R01899, EC 1.1.1.42). Catalysed by isocitrate dehydrogenase: CFF8240_0913. Then: Oxalosuccinate <=> 2-Oxoglutarate + CO2 (R00268, EC 1.1.1.42). Catalysed by isocitrate dehydrogenase: CFF8240_0913. Alternatively: Isocitrate + NADP+ <=> 2-Oxoglutarate + CO2 + NADPH + H+ (R00267, EC 1.1.1.42). Catalysed by isocitrate dehydrogenase: CFF8240_0913.

## UDP-MurNAc biosynthesis, Fru-6P => UDP-MurNAc (module M00995, complete in this genome)
1) D-Fructose 6-phosphate <=> D-Glucosamine 6-phosphate. L-Glutamine + D-Fructose 6-phosphate <=> L-Glutamate + D-Glucosamine 6-phosphate (R00768, EC 2.6.1.16). Catalysed by glutamine---fructose-6-phosphate transaminase (isomerizing): glmS (CFF8240_0586).
2) D-Glucosamine 6-phosphate <=> alpha-D-Glucosamine 1-phosphate. alpha-D-Glucosamine 1-phosphate <=> D-Glucosamine 6-phosphate (R02060, EC 5.4.2.10). Catalysed by phosphoglucosamine mutase: glmM (CFF8240_1717).
